CoA synthesis in Enterococcus hirae ATCC 9790
Subsystem of AGORA 1.03 Enterococcus hirae ATCC 9790, a genome-scale metabolic model of Enterococcus hirae ATCC 9790. It holds 11 reactions and 11 genes.

1. acyl-carrier protein synthase, EC 2.7.8.7
   apoprotein + CoA => acyl carrier protein + H+ + adenosine 3,5-bismonophosphate(4-)  (cytosol)
   Genes: g.27747.CDS.825

2. Pantothenate Kinase, EC 2.7.1.33
   ATP + (R)-Pantothenate => D-4-Phosphopantothenate + ADP + H+  (cytosol)
   Genes: 768486.3.peg.910

3. Phosphopantothenate-Cysteine Ligase, EC 6.3.2, 6.3.2.5
   D-4-Phosphopantothenate + ATP + L-cysteine => N-((R)-4-Phosphopantothenoyl)-L-cysteine + AMP + H+ + Diphosphate  (cytosol)
   Genes: 768486.3.peg.214

4. Phosphopantothenoylcysteine Decarboxylase, EC 4.1.1.36
   N-((R)-4-Phosphopantothenoyl)-L-cysteine + H+ => CO2 + Pantetheine 4-phosphate  (cytosol)
   Genes: 768486.3.peg.215

5. Phosphopantetheine Adenylyltransferase (Ec 2.7.7.3)
   ATP + H+ + Pantetheine 4-phosphate => Dephospho-CoA + Diphosphate  (cytosol)
   Genes: 768486.3.peg.2423

6. Dephospho Coenzyme A Kinase, EC 2.7.1.24
   ATP + Dephospho-CoA => ADP + CoA + H+  (cytosol)
   Genes: 768486.3.peg.2094

7. ATP:Pantothenate 4-Phosphotransferase
   ATP + pantetheine <=> ADP + H+ + Pantetheine 4-phosphate  (cytosol)
   Genes: g.27747.CDS.718

8. (R)-4-Phosphopantothenate:L-Cysteine Ligase Ec:6.3.2.5
   D-4-Phosphopantothenate + CTP + L-cysteine => N-((R)-4-Phosphopantothenoyl)-L-cysteine + CMP + H+ + Diphosphate  (cytosol)
   Genes: g.27747.CDS.27

9. 2 dehydropantoate formaldehyde lyase 3 methyl 2 oxobutanoate forming
   2-Dehydropantoate <=> 3-methyl-2-oxobutanoate + formaldehyde  (cytosol)
   Genes: g.27747.CDS.2111 or g.27747.CDS.2597

10. 3-methyl-2-oxobutanoate hydroxymethyltransferase, EC 2.1.2.11
   3-methyl-2-oxobutanoate + H2O + 5,10-Methylenetetrahydrofolate => 2-Dehydropantoate + 5,6,7,8-Tetrahydrofolate  (cytosol)
   Genes: g.27747.CDS.2111 or g.27747.CDS.2597

11. 2 dehydropantoate 2 reductase
   2-Dehydropantoate + H+ + NADPH <=> NADP+ + (R)-Pantoate  (cytosol)
   Genes: 768486.3.peg.1241

Genes: g.27747.CDS.2111, g.27747.CDS.2597, g.27747.CDS.825, 768486.3.peg.2094, 768486.3.peg.1241, 768486.3.peg.910, 768486.3.peg.215, 768486.3.peg.214, 768486.3.peg.2423, g.27747.CDS.718, g.27747.CDS.27